Organism: Homo sapiens
Category: Metabolite Pathway / Metabolic

Reactions and transport
1. NADH + Dihydroxyacetone phosphate + Hydrogen Ion => NAD + Glycerol 3-phosphate; catalysed by Glycerol-3-phosphate dehydrogenase [NAD(+)], cytoplasmic (GPD1)
2. Eicosanoyl-CoA + Glycerol 3-phosphate => Coenzyme A + LPA(20:0/0:0); catalysed by Glycerol-3-phosphate acyltransferase 1, mitochondrial (GPAM)
3. LPA(20:0/0:0) + Palmityl-CoA => Coenzyme A + PA(20:0/16:0); catalysed by 1-acyl-sn-glycerol-3-phosphate acyltransferase alpha (AGPAT1)
4. Water + PA(20:0/16:0) => DG(20:0/16:0/0:0) + Phosphate; catalysed by Phosphatidate phosphatase LPIN1 (LPIN1)
5. DG(20:0/16:0/0:0) + Anteisopentadecanoyl-CoA => TG(20:0/16:0/a-15:0) + Coenzyme A; catalysed by Diacylglycerol O-acyltransferase 1 (DGAT1)

Linked pathways
Glycolysis via Dihydroxyacetone phosphate

Proteins
Glycerol-3-phosphate acyltransferase 1, mitochondrial (GPAM, Q9HCL2); Glycerol-3-phosphate dehydrogenase [NAD(+)], cytoplasmic (GPD1, P21695); 1-acyl-sn-glycerol-3-phosphate acyltransferase alpha (AGPAT1, Q99943); Diacylglycerol O-acyltransferase 1 (DGAT1, O75907); Phosphatidate phosphatase LPIN1 (LPIN1, Q14693)

Metabolites
Anteisopentadecanoyl-CoA; Coenzyme A; DG(20:0/16:0/0:0); Dihydroxyacetone phosphate; Eicosanoyl-CoA; Glycerol 3-phosphate; Hydrogen Ion; LPA(20:0/0:0); NAD; NADH; PA(20:0/16:0); Palmityl-CoA; Phosphate; TG(20:0/16:0/a-15:0); Water

Summary
A triglyceride (TG, triacylglycerol, TAG, or triacylglyceride) is an ester derived from glycerol and three fatty acids. Triglycerides are the main constituents of body fat in humans and other animals, as well as vegetable fat. They are also present in the blood to enable the bidirectional transference of adipose fat and blood glucose from the liver, and are a major component of human skin oils. (Wikipedia) De novo biosynthesis of triglycerides is also known as the phosphatidic acid pathway, and it is mainly associated with the liver and adipose tissue. All membrane-localized enzymes are coloured dark green in the image. First, dihydroxyacetone phosphate (or glycerone phosphate) from glycolysis is used by the cytosolic enzyme glycerol-3-phosphate dehydrogenase [NAD(+)] to synthesize sn-glycerol 3-phosphate. Second, the mitochondrial outer membrane enzyme glycerol-3-phosphate acyltransferase esterifies an acyl-group to the sn-1 position of sn-glycerol 3-phosphate to form 1-acyl-sn-glycerol 3-phosphate (lysophosphatidic acid or LPA). The next three steps are localized to the endoplasmic reticulum membrane. The enzyme 1-acyl-sn-glycerol-3-phosphate acyltransferase converts LPA into phosphatidic acid (1,2-diacyl-sn-glycerol 3-phosphate) by esterifying an acyl-group to the sn-2 position of the glycerol backbone. Next, magnesium-dependent phosphatidate phosphatase catalyzes the conversion of phosphatidic acid into diacylglycerol. Last, the enzyme diacylglycerol O-acyltransferase synthesizes triacylglycerol from diacylglycerol and a fatty acyl-CoA.

References
PMID 18238778, PMID 21873652, PMID 16214399, PMID 8944226, PMID 24549054, PMID 7772607, PMID 14702039, PMID 17974005

Pathway: De Novo Triacylglycerol Biosynthesis TG(20:0/16:0/a-15:0) (SMP0033694, PW034596)